One subsystem of AGORA2 Lactobacillus johnsonii DPC 6026, a genome-scale metabolic model of Lactobacillus johnsonii DPC 6026, version 2.01: 4 reactions and 4 genes.
Reactions are grouped by the subsystem they have in other AGORA2 strains.

1. Chloramphenicol Microbiota nitroreduction
   Chloramphenicol + proton + Nicotinamide adenine dinucleotide phosphate - reduced <-> Water + Nicotinamide adenine dinucleotide phosphate + Nitrosochloramphenicol  (cytoplasm)
   Genes: 909954.3.651.peg or 909954.3.954.peg

2. Clonazepam Microbiota nitroreduction
   Clonazepam + 3 proton + 3 Nicotinamide adenine dinucleotide phosphate - reduced <-> 7-Aminoclonazepam + 2 Water + 3 Nicotinamide adenine dinucleotide phosphate  (cytoplasm)
   Genes: 909954.3.651.peg or 909954.3.954.peg

3. B-Galactosidase (Lactulose), Extracellular
   Water + Lactulose -> D-Fructose + D-Galactose  (extracellular)
   Genes: 909954.3.1357_10.peg or 909954.3.579_10.peg

4. Nitrazepam Microbiota nitroreduction
   3 proton + 3 Nicotinamide adenine dinucleotide phosphate - reduced + Nitrazepam, Benzalin, Neozepam <-> 7-Amino Nitrozepam + 2 Water + 3 Nicotinamide adenine dinucleotide phosphate  (cytoplasm)
   Genes: 909954.3.651.peg or 909954.3.954.peg

Genes: 909954.3.651.peg, 909954.3.954.peg, 909954.3.1357_10.peg, 909954.3.579_10.peg

Subsystem: Drug metabolism